One subsystem of Lactobacillus paracasei subsp. paracasei Lpp49 (Tjmoutinho/Lactobacillus), a genome-scale metabolic model of Lacticaseibacillus paracasei subsp. paracasei Lpp49: 3 reactions and 2 genes.
The model file names no subsystems; reactions are grouped by the subsystem or pathway that their identifiers have in BiGG, VMH, KEGG or MetaCyc, so a group may be only a fragment of its pathway.

reaction | equation | compartment | EC | gene rule | PMID
ATP:riboflavin 5'-phosphotransferase | ATP + Riboflavin <=> ADP + FMN + H+ | cytosol | 2.7.1.26 | 1256213_._3_._peg_._2837 and 1256213_._3_._peg_._2837 | -
ATP:FMN adenylyltransferase | ATP + FMN => PPi + FAD | cytosol | 2.7.7.2 | 1256213_._3_._peg_._2837 and 1256213_._3_._peg_._2837 | -
2,5-Diamino-6-hydroxy-4-(5-phosphoribosylamino)-pyrimidine 2-aminohydrolase | H2O + H+ + 2,5-Diamino-6-(5'-phosphoribosylamino)-4-pyrimidineone => NH3 + 5-Amino-6--5-phosphoribosylaminouracil | cytosol | 3.5.4.26 | 1256213_._3_._peg_._1850 | -

Subsystem: Riboflavin metabolism